AGORA2 Acinetobacter baumannii UMB003: Vitamin B12 metabolism
Organism: Acinetobacter baumannii UMB003
13 reactions and 8 genes.

1. Cobinamide adenyltransferase, EC 2.5.1.17
   ATP + Cobinamide + H+ <=> Adenosyl cobinamide + triphosphate(5-)  (cytosol)
   MetaNetX MNXR81868

2. Adenosyl cobinamide kinase, EC 2.7.1.156
   Adenosyl cobinamide + ATP => Adenosyl cobinamide phosphate + ADP + H+  (cytosol)
   Genes: Acinetobacter_baumannii_UMB003__.RAST.CDS.1013
   MetaNetX MNXR81559

3. Adenosyl cobinamide phosphate guanyltransferase, EC 2.7.1.156
   Adenosyl cobinamide phosphate + GTP + H+ => Adenosine-GDP-cobinamide + Diphosphate  (cytosol)
   Genes: 933265.3.3296_35.peg
   MetaNetX MNXR356

4. Adenosylcobalamin 5-phosphate synthase, EC 3.1.3.73
   Adenosine-GDP-cobinamide + N1-(alpha-D-ribosyl)-5,6-dimethylbenzimidazole => Adenosylcobalamin + GMP + H+  (cytosol)
   Genes: 933265.3.3292_38.peg
   MetaNetX MNXR81563

5. Adenosyl cobinamide kinase (GTP), EC 2.7.1.156
   Adenosyl cobinamide + GTP => Adenosyl cobinamide phosphate + GDP + H+  (cytosol)
   Genes: Acinetobacter_baumannii_UMB003__.RAST.CDS.1013
   MetaNetX MNXR85460

6. Oxygen Independent coproporphyrinogen-III oxidase, EC 1.3.99.22
   2 S-Adenosyl-L-methionine + Coproporphyrinogen III => 2 CO2 + 2 5-Deoxyadenosine + 2 L-methionine + Protoporphyrinogen IX  (cytosol)
   MetaNetX MNXR1273

7. protoporphyrinogen oxidase (anaerobic), EC 1.3.3.4
   3 Fumarate + Protoporphyrinogen IX => Protoporphyrin + 3 Succinate  (cytosol)
   MetaNetX MNXR69778

8. cob(I)yrinic acid a,c-diamide adenosyltransferase, EC 2.5.1.17
   ATP + Cob(I)yrinate a,c diamide + H+ => Adenosyl cobyrinate diamide + triphosphate(5-)  (cytosol)
   Genes: 933265.3.1202_31.peg
   MetaNetX MNXR82082

9. alpha-ribazole 5-phosphate phosphatase, EC 3.1.3.-
   N1-(5-Phospho-alpha-D-ribosyl)-5,6-dimethylbenzimidazole + H2O => phosphate + N1-(alpha-D-ribosyl)-5,6-dimethylbenzimidazole  (cytosol)
   Genes: Acinetobacter_baumannii_UMB003__.RAST.CDS.1189 or Acinetobacter_baumannii_UMB003__.RAST.CDS.1011
   MetaNetX MNXR4671

10. S adenosyl L methionine uroporphyrinogen III C methyltransferase
   S-Adenosyl-L-methionine + Uroporphyrinogen III <=> S-Adenosyl-L-homocysteine + H+ + Precorrin 1  (cytosol)
   Genes: Acinetobacter_baumannii_UMB003__.RAST.CDS.2386
   MetaNetX MNXR5475

11. S adenosyl L methionine precorrin 1 C methyltransferase
   S-Adenosyl-L-methionine + Precorrin 1 <=> S-Adenosyl-L-homocysteine + dihydrosirohydrochlorin  (cytosol)
   Genes: Acinetobacter_baumannii_UMB003__.RAST.CDS.2386
   MetaNetX MNXR6043

12. sirohydrochlorin dehydrogenase (NAD), EC 1.3.1.76, 2.1.1.107
   dihydrosirohydrochlorin + NAD+ => H+ + NADH + sirohydrochlorin  (cytosol)
   Genes: 933265.3.1817_1_2.peg or 933265.3.1817_1_2.peg
   MetaNetX MNXR69898

13. sirohydrochlorin ferrochelatase, EC 2.1.1.107, 1.3.1.76, 4.99.1.4
   Fe2+ + sirohydrochlorin => 3 H+ + Siroheme  (cytosol)
   Genes: Acinetobacter_baumannii_UMB003__.RAST.CDS.2386
   MetaNetX MNXR69900

Genes: 933265.3.3296_35.peg, Acinetobacter_baumannii_UMB003__.RAST.CDS.1013, 933265.3.3292_38.peg, 933265.3.1202_31.peg, Acinetobacter_baumannii_UMB003__.RAST.CDS.2386, Acinetobacter_baumannii_UMB003__.RAST.CDS.1189, Acinetobacter_baumannii_UMB003__.RAST.CDS.1011, 933265.3.1817_1_2.peg